Selenocompound metabolism in Helicobacter pylori oki422
Subsystem of 1382924.3 (emmamglass/PATHGENN), a genome-scale metabolic model of Helicobacter pylori oki422. It holds 6 reactions and 13 genes.
The model file names no subsystems; reactions are grouped by the subsystem or pathway that their identifiers have in BiGG, VMH, KEGG or MetaCyc, so a group may be only a fragment of its pathway.
Gene identifiers with a prefix, such as cad:Curi_c25190, appear to be sequence matches in KEGG and can belong to other species.

- Selenate + ATP <-> PPi + Adenylylselenate in the cytosol. ATP:selenate adenylyltransferase (EC 2.7.7.4), encoded by cad:Curi_c25190 or fla:SY85_11130 or ckl:CKL_1795 or ahu:A6A40_03165 or bra:BRADO1063 or ccoi:YSU_00810.
- Selenophosphate + L-Seryl-tRNA(Sec) <-> L-Selenocysteinyl-tRNA(Sec) + Phosphate + 2 H+ in the cytosol. Selenocysteine synthase (EC 2.9.1.1), encoded by hpyc:HPOKI112_07670.
- Selenite + 3 NADPH + 4 H+ <-> Selenide + 3 H2O + 3 NADP in the cytosol. Hydrogen selenide:NADP+ oxidoreductase (EC 1.8.1.-, 1.8.1.9), encoded by hpyb:HPOKI102_02915 or hpyo:HPOK113_1124 or mhad:B586_16720 or tsh:Tsac_0928.
- Methylselenic acid + 2 NADPH + 3 H+ <-> Methaneselenol + 2 H2O + 2 NADP in the cytosol. methaneselenol:NADP+ oxidoreductase (EC 1.8.1.9), encoded by hpyb:HPOKI102_02915 or hpyo:HPOK113_1124 or mhad:B586_16720 or tsh:Tsac_0928.
- Selenocystathionine + H2O <-> NH3 + Pyruvate + Selenohomocysteine in the cytosol. Selenocystathionine L-homocysteine-lyase (deaminating) (EC 4.4.1.8), encoded by hpyb:HPOKI102_00830.
- 5-Methyltetrahydropteroyltri-L-glutamate + Selenohomocysteine <-> Tetrahydropteroyltri-L-glutamate + Selenomethionine in the cytosol. 5-methyltetrahydropteroyltri-L-glutamate:L-selenohomocysteine Se-methyltransferase (EC 2.1.1.13, 2.1.1.14), encoded by daa:AKL17_2636.

Genes: cad:Curi_c25190, fla:SY85_11130, ckl:CKL_1795, ahu:A6A40_03165, bra:BRADO1063, ccoi:YSU_00810, hpyc:HPOKI112_07670, daa:AKL17_2636, hpyb:HPOKI102_02915, hpyo:HPOK113_1124, mhad:B586_16720, tsh:Tsac_0928, hpyb:HPOKI102_00830